# Monobactam biosynthesis - Nitratidesulfovibrio vulgaris DP4
KEGG pathway dvl00261
Organism: Nitratidesulfovibrio vulgaris DP4 (Prokaryotes > Bacteria > Thermodesulfobacteriota > Nitratidesulfovibrio)
Genes are placed on KEGG's reference pathway by orthology. The organism may not use every step.
Class: Metabolism > Biosynthesis of other secondary metabolites

[Reactions]
  L-Aspartate => 4-Phospho-L-aspartate. ATP + L-Aspartate <=> ADP + 4-Phospho-L-aspartate (R00480, EC 2.7.2.4). Catalysed by aspartate kinase: Dvul_1251.
  Sulfate => Adenylyl sulfate. ATP + Sulfate <=> Diphosphate + Adenylyl sulfate (R00529, EC 2.7.7.4). Catalysed by sulfate adenylyltransferase: Dvul_1771.
  Pyruvate + L-Aspartate 4-semialdehyde => (2S,4S)-4-Hydroxy-2,3,4,5-tetrahydrodipicolinate. L-Aspartate 4-semialdehyde + Pyruvate <=> (2S,4S)-4-Hydroxy-2,3,4,5-tetrahydrodipicolinate + H2O (R10147, EC 4.3.3.7). Catalysed by 4-hydroxy-tetrahydrodipicolinate synthase: Dvul_1296.
  (2S,4S)-4-Hydroxy-2,3,4,5-tetrahydrodipicolinate => 2,3,4,5-Tetrahydrodipicolinate. 2,3,4,5-Tetrahydrodipicolinate + NAD+ + H2O <=> (2S,4S)-4-Hydroxy-2,3,4,5-tetrahydrodipicolinate + NADH + H+ (R04198, EC 1.17.1.8). Catalysed by 4-hydroxy-tetrahydrodipicolinate reductase: Dvul_1525.
  (2S,4S)-4-Hydroxy-2,3,4,5-tetrahydrodipicolinate => 2,3,4,5-Tetrahydrodipicolinate. 2,3,4,5-Tetrahydrodipicolinate + NADP+ + H2O <=> (2S,4S)-4-Hydroxy-2,3,4,5-tetrahydrodipicolinate + NADPH + H+ (R04199, EC 1.17.1.8). Catalysed by 4-hydroxy-tetrahydrodipicolinate reductase: Dvul_1525.
  (S)-4-Hydroxymandelate => 4-Hydroxyphenylglyoxylate. (S)-4-Hydroxymandelate + Oxygen <=> 4-Hydroxyphenylglyoxylate + Hydrogen peroxide (R06633, EC 1.1.3.46). Catalysed by 4-hydroxymandelate oxidase: Dvul_0528.

[Other genes on the map]
  Dvul_0328: aspartate semialdehyde dehydrogenase [K00133; EC 1.2.1.11]
